Pathway: Metabolic pathways - Petaurus breviceps papuanus (sugar glider) (part 7 of 13)
KEGG pathway pbrv01100
Organism: Petaurus breviceps papuanus (sugar glider) (Eukaryotes > Animals > Mammals > other Metatheria)
Projected from a reference pathway through KEGG orthologs, so not all of it need apply to this organism.

## Further reactions
- Ammonia <=> L-Glutamine. ATP + L-Glutamate + Ammonia <=> ADP + Orthophosphate + L-Glutamine (R00253, EC 6.3.1.2). Catalysed by glutamine synthetase: GLUL (138150972).
- (2R)-3-Sulfolactate <=> 3-Sulfopyruvate. (2R)-3-Sulfolactate + NAD+ <=> 3-Sulfopyruvate + NADH + H+ (R07136, EC 1.1.1.37). Catalysed by malate dehydrogenase: MDH1; malate dehydrogenase: MDH2.
- N-Acetylornithine <=> L-Ornithine. N-Acetylornithine + H2O <=> Acetate + L-Ornithine (R00669, EC 3.5.1.14). Catalysed by aminoacylase: ACY1 (138167028).
- L-Aspartate <=> beta-Alanine. L-Aspartate <=> beta-Alanine + CO2 (R00489, EC 4.1.1.11, 4.1.1.15). Catalysed by glutamate decarboxylase: GAD1, GAD2, 138171308; sulfinoalanine decarboxylase / aspartate 1-decarboxylase: GADL1 (138161714).
- Pantothenate <=> D-4'-Phosphopantothenate. ATP + Pantothenate <=> ADP + D-4'-Phosphopantothenate (R03018, EC 2.7.1.33). Catalysed by type II pantothenate kinase: PANK2 (138144626), PANK1 (138169599), PANK3 (138172674).
- Dephospho-CoA <=> CoA. ATP + Dephospho-CoA <=> ADP + CoA (R00130, EC 2.7.1.24). Catalysed by phosphopantetheine adenylyltransferase / dephospho-CoA kinase: COASY.
- Acetoacetate <=> (R)-3-Hydroxybutanoate. (R)-3-Hydroxybutanoate + NAD+ <=> Acetoacetate + NADH + H+ (R01361, EC 1.1.1.30). Catalysed by 3-hydroxybutyrate dehydrogenase: BDH1 (138157630).
- 3-Aminopropanal <=> beta-Alanine. 3-Aminopropanal + NAD+ + H2O <=> beta-Alanine + NADH + H+ (R00904, EC 1.2.1.3, 1.2.1.5). Catalysed by aldehyde dehydrogenase (NAD+): ALDH2, ALDH1B1, ALDH3A2, ALDH16A1; aldehyde dehydrogenase (NAD(P)+): 138144929, ALDH3B1 (138144931); aldehyde dehydrogenase family 9 member A1: ALDH9A1; aldehyde dehydrogenase family 7 member A1: ALDH7A1.
- Caffeine <=> 1,7-Dimethylxanthine. Caffeine + NADPH + Oxygen + H+ <=> 1,7-Dimethylxanthine + NADP+ + Formaldehyde + H2O (R07939, EC 1.14.14.1). Catalysed by cytochrome P450 family 1 subfamily A2: CYP1A2 (138148684).
- dTDP-glucose <=> dTDP-4-oxo-6-deoxy-D-glucose. dTDP-glucose <=> dTDP-4-oxo-6-deoxy-D-glucose + H2O (R06513, EC 4.2.1.46). Catalysed by dTDP-glucose 4,6-dehydratase: TGDS (138145679).
- N-Acetyl-alpha-D-galactosamine 1-phosphate <=> UDP-N-acetyl-D-galactosamine. UTP + N-Acetyl-alpha-D-galactosamine 1-phosphate <=> Diphosphate + UDP-N-acetyl-D-galactosamine (R10183, EC 2.7.7.83). Catalysed by UDP-N-acetylglucosamine/UDP-N-acetylgalactosamine diphosphorylase: UAP1, UAP1L1.
- Glycerone <=> Glycerone phosphate. ATP + Glycerone <=> ADP + Glycerone phosphate (R01011, EC 2.7.1.29). Catalysed by triose/dihydroxyacetone kinase / FAD-AMP lyase (cyclizing): TKFC (138177370).
- L-Arginine <=> Agmatine. L-Arginine <=> Agmatine + CO2 (R00566, EC 4.1.1.19). Catalysed by arginine decarboxylase: AZIN2 (138146331).
- (S)-Malate <=> Pyruvate + CO2. (S)-Malate + NADP+ <=> Pyruvate + CO2 + NADPH + H+ (R00216, EC 1.1.1.40). Catalysed by malate dehydrogenase (oxaloacetate-decarboxylating)(NADP+): ME1 (138143812), ME3 (138148341).
- Sulfate <=> Adenylyl sulfate. ATP + Sulfate <=> Diphosphate + Adenylyl sulfate (R00529, EC 2.7.7.4). Catalysed by 3'-phosphoadenosine 5'-phosphosulfate synthase: PAPSS1 (138166410), PAPSS2 (138172158).
- Adenylyl sulfate <=> 3'-Phosphoadenylyl sulfate. ATP + Adenylyl sulfate <=> ADP + 3'-Phosphoadenylyl sulfate (R00509, EC 2.7.1.25). Catalysed by 3'-phosphoadenosine 5'-phosphosulfate synthase: PAPSS1, PAPSS2.
- 2,5-Dioxopentanoate <=> 2-Oxoglutarate. 2,5-Dioxopentanoate + NADP+ + H2O <=> 2-Oxoglutarate + NADPH + H+ (R00264, EC 1.2.1.3). Catalysed by aldehyde dehydrogenase (NAD+): ALDH2, ALDH1B1, ALDH3A2, ALDH16A1.
- Phenylpyruvate <=> L-Phenylalanine. L-Phenylalanine + 2-Oxoglutarate <=> Phenylpyruvate + L-Glutamate (R00694, EC 2.6.1.1, 2.6.1.5). Catalysed by tyrosine aminotransferase: TAT; aspartate aminotransferase, cytoplasmic: GOT1, GOT1L1; aspartate aminotransferase, mitochondrial: GOT2.
- alpha-D-Glucose 6-phosphate <=> D-Glucose 1-phosphate. D-Glucose 1-phosphate <=> alpha-D-Glucose 6-phosphate (R00959, EC 5.4.2.2). Catalysed by phosphoglucomutase / phosphopentomutase: PGM2 (138146626).
- L-Glutamate 5-semialdehyde <=> L-Glutamate. L-Glutamate 5-semialdehyde + NADP+ + H2O <=> L-Glutamate + NADPH + H+ (R13148, EC 1.2.1.88). Catalysed by 1-pyrroline-5-carboxylate dehydrogenase: ALDH4A1 (138154392).
- D-Mannose 6-phosphate <=> 3-Deoxy-D-glycero-D-galacto-non-2-ulopyranosonate 9-phosphate. Phosphoenolpyruvate + D-Mannose 6-phosphate + H2O <=> 3-Deoxy-D-glycero-D-galacto-non-2-ulopyranosonate 9-phosphate + Orthophosphate (R11439, EC 2.5.1.132). Catalysed by sialic acid synthase: NANS.
- 3-Deoxy-D-glycero-D-galacto-non-2-ulopyranosonate <=> CMP-3-deoxy-D-glycero-D-galacto-non-2-ulopyranosonate. CTP + 3-Deoxy-D-glycero-D-galacto-non-2-ulopyranosonate <=> Diphosphate + CMP-3-deoxy-D-glycero-D-galacto-non-2-ulopyranosonate (R11441, EC 2.7.7.92). Catalysed by N-acylneuraminate/3-deoxy-D-glycero-D-galacto-nononate cytidylyltransferase: 138176099.
- UDP-glucuronate <=> UDP-D-xylose. UDP-glucuronate <=> UDP-D-xylose + CO2 (R01384, EC 4.1.1.35). Catalysed by UDP-glucuronate decarboxylase: UXS1 (138165719).
- myo-Inositol <=> D-Glucuronate. myo-Inositol + Oxygen <=> D-Glucuronate + H2O (R01184, EC 1.13.99.1). Catalysed by inositol oxygenase: MIOX (138173047).
- N-Acetyl-D-glucosamine <=> N-Acetyl-D-glucosamine 6-phosphate. ATP + N-Acetyl-D-glucosamine <=> ADP + N-Acetyl-D-glucosamine 6-phosphate (R01201, EC 2.7.1.59). Catalysed by N-acetylglucosamine kinase: NAGK (138144909).
- L-Ornithine <=> Putrescine. L-Ornithine <=> Putrescine + CO2 (R00670, EC 4.1.1.17). Catalysed by ornithine decarboxylase: 138146173, ODC1 (138149233).
- Lc3Cer <=> Paragloboside. UDP-D-galactose + Lc3Cer <=> UDP + Paragloboside (R05977, EC 2.4.1.275, 2.4.1.-). Catalysed by beta-1,4-galactosyltransferase 1: B4GALT1; beta-1,4-galactosyltransferase 3: B4GALT3, 138161524; beta-1,4-galactosyltransferase 4: B4GALT4 (138147453).
- Starch <=> D-Glucose 1-phosphate. Starch + Orthophosphate <=> Amylose + D-Glucose 1-phosphate (R02111, EC 2.4.1.1). Catalysed by glycogen phosphorylase: PYGM (138144829), PYGB (138151948), PYGL (138156864); glycogen debranching enzyme: 138176429.
- L-Fucose 1-phosphate <=> GDP-L-fucose. GTP + L-Fucose 1-phosphate <=> Diphosphate + GDP-L-fucose (R01951, EC 2.7.7.30). Catalysed by fucose-1-phosphate guanylyltransferase: FPGT (138176527).
- Hexadecanoic acid <=> Palmitoyl-CoA. ATP + Hexadecanoic acid + CoA <=> AMP + Palmitoyl-CoA + Diphosphate (R01280, EC 6.2.1.3). Catalysed by long-chain-fatty-acid---CoA ligase: ACSL6 (138164209), ACSL1 (138167292), ACSL5 (138169486), ACSL4 (138170998), ACSL3 (138174330); long-chain-fatty-acid---CoA ligase: ACSBG1 (138148610), ACSBG2 (138157346), 138157527.
- Ubiquinone + NADH + H+ => Ubiquinol + NAD+. Ubiquinone + NADH + H+ + 4 H+ <=> Ubiquinol + NAD+ + 4 H+ (R11945, EC 7.1.1.2). Catalysed by NADH dehydrogenase (ubiquinone) Fe-S protein 1: NDUFS1 (138151709); NADH dehydrogenase (ubiquinone) Fe-S protein 2: NDUFS2 (138147891); NADH dehydrogenase (ubiquinone) Fe-S protein 3: NDUFS3 (138163909); NADH dehydrogenase (ubiquinone) Fe-S protein 7: NDUFS7 (138172294); NADH dehydrogenase (ubiquinone) Fe-S protein 8: NDUFS8 (138144933); NADH dehydrogenase (ubiquinone) flavoprotein 1: NDUFV1 (138144926); NADH dehydrogenase (ubiquinone) flavoprotein 2: NDUFV2 (138170381).
- Ubiquinone + Succinate <=> Ubiquinol + Fumarate (R13223, EC 1.3.5.1). Catalysed by succinate dehydrogenase (ubiquinone) flavoprotein subunit: SDHA; succinate dehydrogenase (ubiquinone) iron-sulfur subunit: SDHB.
- D-Ribose 5-phosphate <=> 5-Phospho-alpha-D-ribose 1-diphosphate. ATP + D-Ribose 5-phosphate <=> AMP + 5-Phospho-alpha-D-ribose 1-diphosphate (R01049, EC 2.7.6.1). Catalysed by ribose-phosphate pyrophosphokinase: 138142062, PRPS1 (138171001).
- (Glc)3 (GlcNAc)2 (Man)9 (PP-Dol)1 + Protein asparagine <=> Dolichyl diphosphate + (Glc)3 (GlcNAc)2 (Man)9 (Asn)1. Protein asparagine + G00008 <=> Dolichyl diphosphate + G00009 (R05976, EC 2.4.99.18). Catalysed by dolichyl-diphosphooligosaccharide---protein glycosyltransferase subunit 4: 138147733, OST4 (138149123); dolichyl-diphosphooligosaccharide---protein glycosyltransferase: STT3A (138155333), STT3B (138161715); dolichyl-diphosphooligosaccharide---protein glycosyltransferase subunit 1 (ribophorin I): RPN1 (138157976); dolichyl-diphosphooligosaccharide---protein glycosyltransferase subunit 2 (ribophorin II): RPN2 (138142508); dolichyl-diphosphooligosaccharide---protein glycosyltransferase subunit DAD1/OST2: DAD1 (138168868); dolichyl-diphosphooligosaccharide---protein glycosyltransferase subunit DDOST/WBP1: DDOST (138154011).
- ADP + Orthophosphate <=> ATP + H2O. ATP + H2O <=> ADP + Orthophosphate (R00086, EC 3.6.1.15, 3.6.1.5, 3.6.1.-). Catalysed by adenosinetriphosphatase: ENTPD2 (138176718); apyrase: ENTPD1 (138145497), 138149647, ENTPD3 (138161732), 138176690; nucleoside-triphosphatase: NTPCR (138143626).
- Malonyl-[acyl-carrier protein] + Hexadecanoyl-[acp] <=> 3-Oxostearoyl-[acp]. Hexadecanoyl-[acp] + Malonyl-[acyl-carrier protein] <=> 3-Oxostearoyl-[acp] + Acyl-carrier protein + CO2 (R07762, EC 2.3.1.179, 2.3.1.199). Catalysed by 3-oxoacyl-[acyl-carrier-protein] synthase II: OXSM; elongation of very long chain fatty acids protein 6: ELOVL6 (138166681).
- Octanoyl-[acp] <=> Octanoic acid. Octanoyl-[acp] + H2O <=> Acyl-carrier protein + Octanoic acid (R08157, EC 3.1.2.21). Catalysed by medium-chain acyl-[acyl-carrier-protein] hydrolase: OLAH.
- Decanoyl-[acp] <=> Decanoic acid. Decanoyl-[acp] + H2O <=> Acyl-carrier protein + Decanoic acid (R08158, EC 3.1.2.21). Catalysed by medium-chain acyl-[acyl-carrier-protein] hydrolase: OLAH.
- Tetradecanoyl-[acp] <=> Tetradecanoic acid. Tetradecanoyl-[acp] + H2O <=> Acyl-carrier protein + Tetradecanoic acid (R08159, EC 3.1.2.14). Catalysed by fatty acid synthase, animal type: FASN.
- Hexadecanoyl-[acp] <=> Hexadecanoic acid. Hexadecanoyl-[acp] + H2O <=> Acyl-carrier protein + Hexadecanoic acid (R01706, EC 2.3.1.85). Catalysed by fatty acid synthase, animal type: FASN.
- Hexadecanoic acid <=> Palmitoyl-CoA. Palmitoyl-CoA + H2O <=> CoA + Hexadecanoic acid (R01274, EC 3.1.2.2, 3.1.2.22). Catalysed by palmitoyl-protein thioesterase: PPT1 (138146272), PPT2 (138150014); acyl-coenzyme A thioesterase 7: ACOT7 (138154583).
- Palmitoyl-CoA + Retinol <=> CoA + Retinyl palmitate (R02367, EC 2.3.1.76). Catalysed by diacylglycerol O-acyltransferase 1: DGAT1; diacylglycerol O-acyltransferase 2-like protein 4: AWAT2 (138141644).
- Links Retinyl palmitate and Hexadecanoic acid + Retinol. Retinyl palmitate + H2O <=> Retinol + Hexadecanoic acid (R02368, EC 3.1.1.-). Catalysed by patatin-like phospholipase domain-containing protein 4: PNPLA4 (138149664).
- Retinol <=> Retinal. Retinol + NAD+ <=> Retinal + NADH + H+ (R02124, EC 1.1.1.1, 1.1.1.105). Catalysed by S-(hydroxymethyl)glutathione dehydrogenase / alcohol dehydrogenase: 138165868; 17beta-estradiol 17-dehydrogenase / all-trans-retinol dehydrogenase (NAD+) / 3alpha(17beta)-hydroxysteroid dehydrogenase (NAD+): HSD17B6, 138154830; all-trans-retinol dehydrogenase (NAD+): SDR16C5 (138170564); dehydrogenase/reductase SDR family member 7C: DHRS7C (138152687).
- Retinal <=> beta-Carotene. beta-Carotene + Oxygen <=> 2 Retinal (R00032, EC 1.13.11.63). Catalysed by beta-carotene 15,15'-dioxygenase: BCO1 (138149215).
- Retinal <=> Retinoate. Retinal + NAD+ + H2O <=> Retinoate + NADH + H+ (R02123, EC 1.2.1.36). Catalysed by retinal dehydrogenase: 138158549, 138158550, ALDH1A2 (138169042), ALDH1A3 (138169206).
- Retinoate <=> all-trans-4-Hydroxyretinoic acid. Retinoate + [Reduced NADPH---hemoprotein reductase] + Oxygen <=> all-trans-4-Hydroxyretinoic acid + [Oxidized NADPH---hemoprotein reductase] + H2O (R08392, EC 1.14.14.1, 1.14.14.-). Catalysed by cytochrome P450 family 1 subfamily A1: 138148483; cytochrome P450 family 1 subfamily A2: CYP1A2; cytochrome P450 family 2 subfamily B: 138154621; cytochrome P450 family 2 subfamily S1: CYP2S1 (138154459); cytochrome P450 family 2 subfamily W1: CYP2W1 (138158707); cytochrome P450 family 26 subfamily A: CYP26A1 (138168695); cytochrome P450 family 26 subfamily B: CYP26B1 (138144950); cytochrome P450 family 26 subfamily C: CYP26C1 (138169619); cytochrome P450 family 2 subfamily B6: 138153845.
- Retinal <=> Retinoate. Retinal + Oxygen + H2O <=> Retinoate + Hydrogen peroxide (R02125, EC 1.2.3.1). Catalysed by aldehyde oxidase: 138146721, 138147572.
- Links Retinol and Retinyl ester. Acyl-CoA + Retinol <=> CoA + Retinyl ester (R02366, EC 2.3.1.76). Catalysed by diacylglycerol O-acyltransferase 1: DGAT1; diacylglycerol O-acyltransferase 2-like protein 4: AWAT2.
- Links Retinyl ester and 11-cis-Retinol. Retinyl ester + H2O <=> 11-cis-Retinol + Fatty acid (R08388, EC 3.1.1.64). Catalysed by retinoid isomerohydrolase / lutein isomerase: 138164775, RPE65 (138165149).
- 11-cis-Retinol <=> 11-cis-Retinyl palmitate. Palmitoyl-CoA + 11-cis-Retinol <=> CoA + 11-cis-Retinyl palmitate (R08381, EC 2.3.1.76). Catalysed by diacylglycerol O-acyltransferase 1: DGAT1.
- 11-cis-Retinol <=> 11-cis-Retinyl palmitate. Palmitoylphosphatidylcholine + 11-cis-Retinol <=> 11-cis-Retinyl palmitate + 2-Acyl-sn-glycero-3-phosphocholine (R08389, EC 2.3.1.135). Catalysed by phosphatidylcholine-retinol O-acyltransferase: LRAT (138175179).
- Retinol <=> Retinal. Retinol + NADP+ <=> Retinal + NADPH + H+ (R08379, EC 1.1.1.300, 1.1.1.-). Catalysed by short-chain dehydrogenase/reductase 3: DHRS3 (138154435); dehydrogenase/reductase SDR family member 4: 138168911; retinol dehydrogenase 8: 138150747; retinol dehydrogenase 10: RDH10 (138170646); retinol dehydrogenase 11: 138153479; retinol dehydrogenase 12: RDH12 (138153573); retinol dehydrogenase 13: RDH13 (138168233).
- Links Retinol and Retinyl ester. Phosphatidylcholine + Retinol <=> 2-Acyl-sn-glycero-3-phosphocholine + Retinyl ester (R08387, EC 2.3.1.135). Catalysed by phosphatidylcholine-retinol O-acyltransferase: LRAT.
- CoA <=> Acyl-carrier protein. CoA + Apo-[acyl-carrier protein] <=> Adenosine 3',5'-bisphosphate + Acyl-carrier protein (R01625, EC 2.7.8.-). Catalysed by 4'-phosphopantetheinyl transferase: AASDHPPT (138155268).
- Pantetheine 4'-phosphate <=> Dephospho-CoA. Dephospho-CoA + H2O <=> Pantetheine 4'-phosphate + AMP (R03036, EC 3.6.1.9). Catalysed by ectonucleotide pyrophosphatase/phosphodiesterase family member 1/3: ENPP1 (138153253), ENPP3 (138153272).
- Acetyl-CoA <=> Malonyl-CoA. Malonyl-CoA <=> Acetyl-CoA + CO2 (R00233, EC 4.1.1.9). Catalysed by malonyl-CoA decarboxylase: MLYCD (138149221).
- Malonyl-CoA <=> Very-long-chain 3-oxoacyl-CoA. Very-long-chain acyl-CoA + Malonyl-CoA <=> Very-long-chain 3-oxoacyl-CoA + CO2 + CoA (R10825, EC 2.3.1.199). Catalysed by elongation of very long chain fatty acids protein 6: ELOVL6; elongation of very long chain fatty acids protein 2: ELOVL2 (138173484); elongation of very long chain fatty acids protein 5: ELOVL5 (138148006); elongation of very long chain fatty acids protein 3: ELOVL3 (138169403); elongation of very long chain fatty acids protein 4: ELOVL4 (138145347); elongation of very long chain fatty acids protein 7: ELOVL7 (138167463).
- Acetoacetyl-CoA <=> Acetoacetate. Succinyl-CoA + Acetoacetate <=> Succinate + Acetoacetyl-CoA (R00410, EC 2.8.3.5). Catalysed by 3-oxoacid CoA-transferase: OXCT1 (138167404).
- Cholesterol <=> Cholesterol sulfate. Cholesterol + Sulfate <=> Cholesterol sulfate + H2O (R08941, EC 3.1.6.2). Catalysed by steryl-sulfatase: STS (138149667).
- Cholesterol <=> Cholesterol sulfate. Cholesterol + 3'-Phosphoadenylyl sulfate <=> Cholesterol sulfate + Adenosine 3',5'-bisphosphate (R08977, EC 2.8.2.2). Catalysed by alcohol sulfotransferase: SULT2B1 (138173386).
- Chenodeoxycholoyl-CoA <=> Chenodeoxycholate. Chenodeoxycholoyl-CoA + AMP + Diphosphate <=> Chenodeoxycholate + CoA + ATP (R08743, EC 6.2.1.7). Catalysed by solute carrier family 27 (fatty acid transporter), member 5: SLC27A5.
- Episterol <=> 5,7,24(28)-Ergostatrienol. Episterol + 2 Ferrocytochrome b5 + Oxygen + 2 H+ <=> 5,7,24(28)-Ergostatrienol + 2 Ferricytochrome b5 + 2 H2O (R07505). Catalysed by Delta7-sterol 5-desaturase: SC5D.
- beta-Alanine <=> beta-Alanyl-L-lysine. ATP + L-Lysine + beta-Alanine <=> ADP + Orthophosphate + beta-Alanyl-L-lysine (R00910, EC 6.3.2.11). Catalysed by carnosine synthase: CARNS1 (138161641).
- beta-Alanine <=> Carnosine. ATP + L-Histidine + beta-Alanine <=> ADP + Orthophosphate + Carnosine (R01164, EC 6.3.2.11). Catalysed by carnosine synthase: CARNS1.
- Carnosine <=> beta-Alanyl-N(pi)-methyl-L-histidine. S-Adenosyl-L-methionine + Carnosine <=> S-Adenosyl-L-homocysteine + beta-Alanyl-N(pi)-methyl-L-histidine (R02144, EC 2.1.1.22). Catalysed by carnosine N-methyltransferase: CARNMT1 (138158557).
- beta-Alanine <=> Carnosine. Carnosine + H2O <=> beta-Alanine + L-Histidine (R01166, EC 3.4.13.18, 3.4.13.20). Catalysed by beta-Ala-His dipeptidase: CNDP1 (138166508); cytosolic nonspecific dipeptidase: CNDP2 (138166507).
- beta-Alanine + N(pi)-Methyl-L-histidine <=> beta-Alanyl-N(pi)-methyl-L-histidine. ATP + N(pi)-Methyl-L-histidine + beta-Alanine <=> ADP + Orthophosphate + beta-Alanyl-N(pi)-methyl-L-histidine (R03286, EC 6.3.2.11). Catalysed by carnosine synthase: CARNS1.
- beta-Alanine + N(pi)-Methyl-L-histidine <=> beta-Alanyl-N(pi)-methyl-L-histidine. beta-Alanyl-N(pi)-methyl-L-histidine + H2O <=> beta-Alanine + N(pi)-Methyl-L-histidine (R03288, EC 3.4.13.20). Catalysed by beta-Ala-His dipeptidase: CNDP1.
- 3-Oxopropanoate <=> beta-Alanine. beta-Alanine + 2-Oxoglutarate <=> 3-Oxopropanoate + L-Glutamate (R00908, EC 2.6.1.19). Catalysed by 4-aminobutyrate aminotransferase / (S)-3-amino-2-methylpropionate transaminase: ABAT.
- Propanoyl-CoA <=> (S)-Methylmalonyl-CoA. (S)-Methylmalonyl-CoA <=> Propanoyl-CoA + CO2 (R00923, EC 4.1.1.-). Catalysed by ethylmalonyl-CoA/methylmalonyl-CoA decarboxylase: ECHDC1 (138153335).
- Methylmalonate <=> (R)-Methylmalonyl-CoA. Methylmalonate + CoA + ATP <=> (R)-Methylmalonyl-CoA + AMP + Diphosphate (R03383, EC 6.2.1.-). Catalysed by malonyl-CoA/methylmalonyl-CoA synthetase: ACSF3 (138159311).
- Propanoyl-CoA <=> 2-Methylacetoacetyl-CoA. Propanoyl-CoA + Acetyl-CoA <=> CoA + 2-Methylacetoacetyl-CoA (R00927, EC 2.3.1.16). Catalysed by acetyl-CoA acyltransferase 2: ACAA2; acetyl-CoA acyltransferase: HADHB; acetyl-CoA acyltransferase 1: ACAA1.
- Propanoyl-CoA <=> Enzyme N6-(S-propyldihydrolipoyl)lysine. Propanoyl-CoA + Enzyme N6-(dihydrolipoyl)lysine <=> CoA + Enzyme N6-(S-propyldihydrolipoyl)lysine (R10998, EC 2.3.1.168). Catalysed by 2-oxoisovalerate dehydrogenase E2 component (dihydrolipoyl transacylase): DBT.
- 2,5-Dichloro-4-oxohex-2-enedioate <=> 2,5-Dichloro-carboxymethylenebut-2-en-4-olide. 2,5-Dichloro-carboxymethylenebut-2-en-4-olide + H2O <=> 2,5-Dichloro-4-oxohex-2-enedioate (R06835, EC 3.1.1.45). Catalysed by carboxymethylenebutenolidase: CMBL (138152982).
- L-Glutamate <=> L-Glutamine. L-Glutamine + H2O <=> L-Glutamate + Ammonia (R00256, EC 3.5.1.2, 6.3.5.5). Catalysed by glutaminase: GLS (138147614), GLS2 (138154685); carbamoyl-phosphate synthase / aspartate carbamoyltransferase / dihydroorotase: CAD.
- 2-Oxoglutaramate <=> 2-Oxoglutarate. 2-Oxoglutaramate + H2O <=> 2-Oxoglutarate + Ammonia (R00269, EC 3.5.1.3). Catalysed by omega-amidase: NIT2 (138144042).
- L-Glutamate <=> (S)-1-Pyrroline-5-carboxylate. (S)-1-Pyrroline-5-carboxylate + NAD+ + 2 H2O <=> L-Glutamate + NADH + H+ (R00707, EC 1.2.1.88). Catalysed by 1-pyrroline-5-carboxylate dehydrogenase: ALDH4A1.
- 2-Oxoglutarate <=> L-Glutamate. L-Glutamate + NAD+ + H2O <=> 2-Oxoglutarate + Ammonia + NADH + H+ (R00243, EC 1.4.1.3). Catalysed by glutamate dehydrogenase (NAD(P)+): GLUD1.
- Glycine + 2-Oxoglutarate <=> Glyoxylate + L-Glutamate. Glycine + H2O + Oxygen <=> Glyoxylate + Ammonia + Hydrogen peroxide (R00366, EC 1.4.3.3). Catalysed by D-amino-acid oxidase: DAO (138156298).
- Glyoxylate <=> Glycolate. Glycolate + NADP+ <=> Glyoxylate + NADPH + H+ (R00465, EC 1.1.1.79). Catalysed by glyoxylate/hydroxypyruvate reductase: GRHPR.
- Glyoxylate <=> (4R)-4-Hydroxy-2-oxoglutarate. (4R)-4-Hydroxy-2-oxoglutarate <=> Pyruvate + Glyoxylate (R00471, EC 4.1.3.16). Catalysed by 4-hydroxy-2-oxoglutarate aldolase: HOGA1 (138145523).
- (4R)-4-Hydroxy-2-oxoglutarate <=> L-erythro-4-Hydroxyglutamate. L-erythro-4-Hydroxyglutamate + 2-Oxoglutarate <=> (4R)-4-Hydroxy-2-oxoglutarate + L-Glutamate (R05052, EC 2.6.1.1). Catalysed by aspartate aminotransferase, cytoplasmic: GOT1, GOT1L1; aspartate aminotransferase, mitochondrial: GOT2.
- L-erythro-4-Hydroxyglutamate <=> L-1-Pyrroline-3-hydroxy-5-carboxylate. L-1-Pyrroline-3-hydroxy-5-carboxylate + NAD+ + 2 H2O <=> L-erythro-4-Hydroxyglutamate + NADH + H+ (R04444, EC 1.2.1.88). Catalysed by 1-pyrroline-5-carboxylate dehydrogenase: ALDH4A1.
- L-erythro-4-Hydroxyglutamate <=> L-1-Pyrroline-3-hydroxy-5-carboxylate. L-1-Pyrroline-3-hydroxy-5-carboxylate + NADP+ + 2 H2O <=> L-erythro-4-Hydroxyglutamate + NADPH + H+ (R04445, EC 1.2.1.88). Catalysed by 1-pyrroline-5-carboxylate dehydrogenase: ALDH4A1.
- L-erythro-4-Hydroxyglutamate <=> L-4-Hydroxyglutamate semialdehyde. L-erythro-4-Hydroxyglutamate + NADH + H+ <=> L-4-Hydroxyglutamate semialdehyde + NAD+ + H2O (R05051, EC 1.2.1.88). Catalysed by 1-pyrroline-5-carboxylate dehydrogenase: ALDH4A1.
- L-Serine + Glyoxylate <=> Glycine + Hydroxypyruvate. L-Serine + Pyruvate <=> Hydroxypyruvate + L-Alanine (R00585, EC 2.6.1.51). Catalysed by alanine-glyoxylate transaminase / serine-glyoxylate transaminase / serine-pyruvate transaminase: AGXT.
- Pyridoxine <=> Pyridoxine phosphate. ATP + Pyridoxine <=> ADP + Pyridoxine phosphate (R01909, EC 2.7.1.35). Catalysed by pyridoxine kinase: PDXK (138151389).
- Pyridoxine <=> Pyridoxine phosphate. Pyridoxine + Orthophosphate <=> Pyridoxine phosphate + H2O (R01911, EC 3.1.3.74). Catalysed by pyridoxal phosphatase: PDXP (138156657); pyridoxal phosphate phosphatase PHOSPHO2: PHOSPHO2 (138155112).
- Hydroxypyruvate <=> 2-Hydroxy-3-oxopropanoate (R01394, EC 5.3.1.22). Catalysed by hydroxypyruvate isomerase: HYI (138169366).
- Glycine <=> L-2-Amino-3-oxobutanoic acid. Acetyl-CoA + Glycine <=> CoA + L-2-Amino-3-oxobutanoic acid (R00371, EC 2.3.1.29). Catalysed by glycine C-acetyltransferase: GCAT (138156665).
- L-Threonine <=> L-2-Amino-3-oxobutanoic acid. L-Threonine + NAD+ <=> L-2-Amino-3-oxobutanoic acid + NADH + H+ (R01465, EC 1.1.1.103). Catalysed by threonine 3-dehydrogenase: 138152021.
- L-Aspartate <=> N-Acetyl-L-aspartate. Acetyl-CoA + L-Aspartate <=> CoA + N-Acetyl-L-aspartate (R00487, EC 2.3.1.17). Catalysed by aspartate N-acetyltransferase: ASPNAT (138150774).
- L-Aspartate <=> N-Acetyl-L-aspartate. N-Acetyl-L-aspartate + H2O <=> Acetate + L-Aspartate (R00488, EC 3.5.1.15). Catalysed by aspartoacylase: ASPA (138157618).
- D-Aspartate <=> Oxaloacetate. D-Aspartate + H2O + Oxygen <=> Oxaloacetate + Ammonia + Hydrogen peroxide (R00359, EC 1.4.3.1). Catalysed by D-aspartate oxidase: DDO (138152954).
- Acetate <=> Acetyl-CoA. Acetyl-CoA + H2O <=> CoA + Acetate (R00227, EC 3.1.2.1). Catalysed by acetyl-CoA hydrolase: ACOT12 (138158800).
- Acetate <=> Acetyl adenylate. ATP + Acetate <=> Diphosphate + Acetyl adenylate (R00316, EC 6.2.1.1). Catalysed by acetyl-CoA synthetase: ACSS1, ACSS2.
- Acetyl adenylate <=> Acetyl-CoA. Acetyl adenylate + CoA <=> AMP + Acetyl-CoA (R00236, EC 6.2.1.1). Catalysed by acetyl-CoA synthetase: ACSS1, ACSS2.
- Acetaldehyde <=> Acetate. Acetaldehyde + NAD+ + H2O <=> Acetate + NADH + H+ (R00710, EC 1.2.1.3). Catalysed by aldehyde dehydrogenase (NAD+): ALDH2, ALDH1B1, ALDH3A2, ALDH16A1; aldehyde dehydrogenase family 9 member A1: ALDH9A1; aldehyde dehydrogenase family 7 member A1: ALDH7A1.
- Acetaldehyde <=> Acetate. Acetaldehyde + NADP+ + H2O <=> Acetate + NADPH + H+ (R00711, EC 1.2.1.5). Catalysed by aldehyde dehydrogenase (NAD(P)+): 138144929, ALDH3B1.
- Pyruvate <=> (R)-Lactate. (R)-Lactate + 2 Ferricytochrome c <=> Pyruvate + 2 Ferrocytochrome c + 2 H+ (R00197, EC 1.1.2.4). Catalysed by D-lactate dehydrogenase (cytochrome): LDHD (138160859).
- Acetyl phosphate <=> Acetate. Acetyl phosphate + H2O <=> Acetate + Orthophosphate (R00317, EC 3.6.1.7). Catalysed by acylphosphatase: ACYP2 (138148836), ACYP1 (138164430).
- Pyruvate <=> Acetyl-CoA. Pyruvate + CoA + NAD+ <=> Acetyl-CoA + CO2 + NADH + H+ (R00209, EC 1.2.1.104). Catalysed by pyruvate dehydrogenase E1 component subunit alpha: PDHA1 (138142390), 138150874; pyruvate dehydrogenase E1 component subunit beta: PDHB (138158173); dihydrolipoyl dehydrogenase: DLD; pyruvate dehydrogenase E2 component (dihydrolipoyllysine-residue acetyltransferase): DLAT (138155252).
- Pyruvate <=> (S)-Lactate. (S)-Lactate + NAD+ <=> Pyruvate + NADH + H+ (R00703, EC 1.1.1.27). Catalysed by L-lactate dehydrogenase: LDHA (138149824), 138170532, 138175774.
- Pyruvate <=> L-Cysteine. L-Cysteine + H2O <=> Hydrogen sulfide + Pyruvate + Ammonia (R00782, EC 4.4.1.13). Catalysed by kynurenine---oxoglutarate transaminase / cysteine-S-conjugate beta-lyase / glutamine---phenylpyruvate transaminase: 138147148, KYAT3.
- L-Cystine <=> Thiocysteine. L-Cystine + H2O <=> Pyruvate + Ammonia + Thiocysteine (R02408, EC 4.4.1.13). Catalysed by kynurenine---oxoglutarate transaminase / cysteine-S-conjugate beta-lyase / glutamine---phenylpyruvate transaminase: 138147148, KYAT3.
- L-Cysteate <=> 3-Sulfopyruvate. L-Cysteate + 2-Oxoglutarate <=> 3-Sulfopyruvate + L-Glutamate (R02433, EC 2.6.1.1). Catalysed by aspartate aminotransferase, cytoplasmic: GOT1, GOT1L1; aspartate aminotransferase, mitochondrial: GOT2.
- Pyruvate <=> Mercaptopyruvate. Mercaptopyruvate + Thioredoxin <=> Hydrogen sulfide + Pyruvate + Thioredoxin disulfide (R03105, EC 2.8.1.2). Catalysed by thiosulfate/3-mercaptopyruvate sulfurtransferase: MPST (138156641), TST (138156642).
- Mercaptopyruvate <=> L-Cysteine. L-Cysteine + 2-Oxoglutarate <=> Mercaptopyruvate + L-Glutamate (R00895, EC 2.6.1.3). Catalysed by cysteine transaminase: CISD1 (138172168).
- 3-Sulfinylpyruvate <=> 3-Sulfino-L-alanine. 3-Sulfino-L-alanine + 2-Oxoglutarate <=> 3-Sulfinylpyruvate + L-Glutamate (R02619, EC 2.6.1.1). Catalysed by aspartate aminotransferase, cytoplasmic: GOT1, GOT1L1; aspartate aminotransferase, mitochondrial: GOT2.
- 3-Sulfino-L-alanine <=> L-Cysteine. L-Cysteine + Oxygen <=> 3-Sulfino-L-alanine (R00893, EC 1.13.11.20). Catalysed by cysteine dioxygenase: CDO1 (138161076).
- L-Cysteine + [Enzyme]-cysteine <=> [Enzyme]-S-sulfanylcysteine. [Enzyme]-cysteine + L-Cysteine <=> [Enzyme]-S-sulfanylcysteine + L-Alanine (R07460, EC 2.8.1.7). Catalysed by cysteine desulfurase: NFS1 (138153583).
- 3-Sulfino-L-alanine <=> Hypotaurine. 3-Sulfino-L-alanine <=> Hypotaurine + CO2 (R02466, EC 4.1.1.15, 4.1.1.29). Catalysed by glutamate decarboxylase: GAD1, GAD2, 138171308; sulfinoalanine decarboxylase / aspartate 1-decarboxylase: GADL1.
- Taurine <=> L-Cysteate. L-Cysteate <=> Taurine + CO2 (R01682, EC 4.1.1.15, 4.1.1.29). Catalysed by glutamate decarboxylase: GAD1, GAD2, 138171308; sulfinoalanine decarboxylase / aspartate 1-decarboxylase: GADL1.
- Hypotaurine <=> Taurine. Hypotaurine + NADPH + H+ + Oxygen <=> Taurine + NADP+ + H2O (R12959, EC 1.8.1.-). Catalysed by dimethylaniline monooxygenase (N-oxide forming) / hypotaurine monooxygenase: 138166138.
- Mercaptopyruvate <=> L-Cysteine. L-Cysteine + 2-Oxoglutarate <=> Mercaptopyruvate + Glutamate (R00896, EC 2.6.1.1). Catalysed by aspartate aminotransferase, cytoplasmic: GOT1, GOT1L1; aspartate aminotransferase, mitochondrial: GOT2.
- Phosphoenolpyruvate <=> Pyruvate. Nucleoside triphosphate + Pyruvate <=> NDP + Phosphoenolpyruvate (R02320, EC 2.7.1.40). Catalysed by pyruvate kinase: PKM; pyruvate kinase isozymes R/L: PKLR.
- Oxaloacetate <=> L-Aspartate. L-Aspartate + H2O + Oxygen <=> Oxaloacetate + Ammonia + Hydrogen peroxide (R00357, EC 1.4.3.2). Catalysed by L-amino-acid oxidase: 138146177.
- 2-Oxoglutarate <=> Succinyl-CoA. 2-Oxoglutarate + CoA + NAD+ <=> Succinyl-CoA + CO2 + NADH + H+ (R08549, EC 1.2.1.105). Catalysed by 2-oxoglutarate dehydrogenase E1 component: OGDHL, OGDH; dihydrolipoyl dehydrogenase: DLD; 2-oxoglutarate dehydrogenase E2 component (dihydrolipoamide succinyltransferase): DLST.
- D-Glutamate <=> D-Glutamine. D-Glutamine + H2O <=> D-Glutamate + Ammonia (R01579, EC 3.5.1.2). Catalysed by glutaminase: GLS, GLS2.
- trans,trans-Farnesyl diphosphate <=> Squalene. 2 trans,trans-Farnesyl diphosphate + NADPH + H+ <=> Squalene + 2 Diphosphate + NADP+ (R06223, EC 2.5.1.21). Catalysed by farnesyl-diphosphate farnesyltransferase: FDFT1.
- Lanosterol <=> 4,4-Dimethyl-5alpha-cholesta-8,14,24-trien-3beta-ol. Lanosterol + 6 Reduced ferredoxin + 6 H+ + 3 Oxygen <=> 4,4-Dimethyl-5alpha-cholesta-8,14,24-trien-3beta-ol + Formate + 6 Oxidized ferredoxin + 4 H2O (R12323, EC 1.14.15.36). Catalysed by sterol 14alpha-demethylase: CYP51A1.
- Zymosterol <=> 5alpha-Cholesta-7,24-dien-3beta-ol (R04804, EC 5.3.3.5). Catalysed by cholestenol Delta-isomerase: EBP.
- 2-Methylpropanoyl-CoA <=> 2-Methylprop-2-enoyl-CoA. 2-Methylpropanoyl-CoA + Acceptor <=> 2-Methylprop-2-enoyl-CoA + Reduced acceptor (R02661, EC 1.3.8.1, 1.3.8.5, 1.3.8.7, 1.3.99.-). Catalysed by butyryl-CoA dehydrogenase: ACADS; acyl-CoA dehydrogenase: ACADM; short-chain 2-methylacyl-CoA dehydrogenase: ACADSB; isobutyryl-CoA dehydrogenase: ACAD8 (138155071).
- 2-Methylprop-2-enoyl-CoA <=> (S)-3-Hydroxyisobutyryl-CoA. 2-Methylprop-2-enoyl-CoA + H2O <=> (S)-3-Hydroxyisobutyryl-CoA (R04224, EC 4.2.1.17). Catalysed by enoyl-CoA hydratase: ECHS1; enoyl-CoA hydratase / 3-hydroxyacyl-CoA dehydrogenase / 3,2-trans-enoyl-CoA isomerase: EHHADH; enoyl-CoA hydratase / long-chain 3-hydroxyacyl-CoA dehydrogenase: HADHA, 138151200.
